One subsystem of Path2Models BMID000000142347, a genome-scale metabolic model of Aequorivita sublithincola (strain DSM 14238 / LMG 21431 / ACAM 643 / 9-3): 1 reaction and 1 gene.
The model assigns no subsystems; reactions are grouped by the KEGG pathway of their KEGG reaction, so a group may be only a fragment of its pathway. Arrows are two-way because the pipeline did not curate directions.

reaction | equation | compartment | EC | gene rule | PMID
delta2-isopentenyl-diphosphate:tRNA isopentenyltransferase | Dimethylallyl diphosphate + polynucleotide ⇌ diphosphate(3-) + tRNA containing 6-isopentenyladenosine | intracellular | 2.5.1.75, 2.5.1.8 | Aeqsu_3217 | -

Subsystem: Zeatin biosynthesis